p_simiae_model_glucose_min (gestrellaa/p_simiae_modeling): genome-scale metabolic model of an organism or community that the file does not name
File p_simiae_model_glucose_min.xml in the GitHub repository gestrellaa/p_simiae_modeling.

The model has 1601 reactions, 1393 metabolites and 1444 genes. Metabolites by compartment: cytosol 1243, extracellular space 150.
The model file names no subsystems; reactions are grouped by the subsystem or pathway that their identifiers have in BiGG, VMH, KEGG or MetaCyc, so a group may be only a fragment of its pathway.

Subsystems (reactions, genes):
- Exchange and demand reactions: 153, 0
- Reactions with no subsystem: 136, 193
- Glycerophospholipid metabolism: 107, 26
- Purine metabolism: 82, 73
- Transport: 81, 187
- Transport, Inner Membrane: 52, 94
- Pyrimidine metabolism: 47, 39
- Arginine and proline metabolism: 40, 65
- Porphyrin and chlorophyll metabolism: 39, 36
- Fatty acid biosynthesis: 36, 31
- Glycine, serine and threonine metabolism: 28, 53
- Valine, leucine and isoleucine degradation: 23, 24
- Phenylalanine, tyrosine and tryptophan biosynthesis: 23, 27
- Pentose phosphate pathway: 23, 26
- Glycolysis / Gluconeogenesis: 22, 43
- Nicotinate and nicotinamide metabolism: 22, 26
- Cysteine and methionine metabolism: 21, 32
- Alanine, aspartate and glutamate metabolism: 20, 56
- Fatty acid elongation: 19, 13
- Transport, extracellular: 19, 31
- Ubiquinone and other terpenoid-quinone biosynthesis: 18, 24
- Folate biosynthesis: 17, 18
- Histidine metabolism: 16, 27
- Glyoxylate and dicarboxylate metabolism: 16, 27
- Lipopolysaccharide biosynthesis: 15, 19
- Valine, leucine and isoleucine biosynthesis: 15, 13
- Fatty Acid Degradation: 15, 32
- Pantothenate and CoA biosynthesis: 14, 12
- Amino sugar and nucleotide sugar metabolism: 13, 12
- Inorganic Ion Transport and Metabolism: 13, 90
- Pyruvate metabolism: 12, 15
- Terpenoid backbone biosynthesis: 12, 8
- Oxidative Phosphorylation: 12, 21
- Murein Recycling: 12, 14
- Cell Envelope Biosynthesis: 12, 8
- Lysine biosynthesis: 12, 13
- Vitamin B6 metabolism: 11, 9
- Citrate cycle (TCA cycle): 11, 16
- Transport, Outer Membrane Porin: 11, 13
- Riboflavin metabolism: 10, 7
- Phenylalanine metabolism: 10, 33
- Tyrosine metabolism: 10, 13
- biotin biosynthesis I: 10, 12
- Benzoate degradation: 9, 17
- Thiamine metabolism: 9, 6
- One carbon pool by folate: 9, 8
- Peptidoglycan biosynthesis: 8, 6
- Lysine degradation: 8, 7
- Galactose metabolism: 8, 11
- Propanoate metabolism: 8, 16
- Fructose and mannose metabolism: 8, 8
- Glutathione metabolism: 7, 14
- Streptomycin biosynthesis: 7, 11
- Alternate Carbon Metabolism: 7, 9
- Starch and sucrose metabolism: 7, 6
- Nitrogen metabolism: 7, 7
- Sulfur metabolism: 7, 13
- Biotin metabolism: 7, 5
- Pentose and glucuronate interconversions: 6, 10
- Nucleotide Salvage Pathway: 6, 3
- Tryptophan metabolism: 6, 6
- Ascorbate and aldarate metabolism: 6, 6
- molybdenum cofactor biosynthesis: 6, 7
- Methane metabolism: 5, 4
- Inositol phosphate metabolism: 5, 4
- Transport, Mitochondrial: 5, 5
- Cysteine Metabolism: 4, 6
- beta-Alanine metabolism: 4, 11
- superpathway of chorismate metabolism: 4, 5
- Cofactor and Prosthetic Group Biosynthesis: 4, 4
- Glycerolipid metabolism: 4, 16
- Citric Acid Cycle: 3, 6
- D-Glutamine and D-glutamate metabolism: 3, 3
- adenosylcobalamin biosynthesis II (aerobic): 3, 3
- Synthesis and degradation of ketone bodies: 3, 5
- cyanophycin metabolism: 3, 1
- Amino Acid Metabolism: 2, 4
- Caprolactam degradation: 2, 3
- glycerol-3-phosphate to cytochrome bo oxidase electron transfer: 2, 1
- Lipid A-core biosynthesis (E. coli K-12): 2, 2
- Purine and Pyrimidine Biosynthesis: 2, 2
- Cyanoamino acid metabolism: 2, 4
- Phosphonate and phosphinate metabolism: 2, 2
- Lipopolysaccharide Biosynthesis / Recycling: 2, 2
- catechol degradation to beta-ketoadipate: 2, 2
- Carbon fixation in photosynthetic organisms: 2, 3
- Lipoic acid metabolism: 2, 1
- Murein Biosynthesis: 2, 3
- Taurine and hypotaurine metabolism: 2, 3
- Fatty acid activation: 2, 5
- Butanoate metabolism: 2, 8
- D-Alanine metabolism: 2, 5
- aerobic respiration I (cytochrome c): 2, 11
- long-chain fatty acid activation: 2, 5
- bis(guanylyl molybdenum cofactor) biosynthesis: 2, 1
- Biosynthesis of siderophore group nonribosomal peptides: 1, 4
- superpathway of (Kdo)2-lipid A biosynthesis: 1, 1
- (aminomethyl)phosphonate degradation: 1, 1
- Transport, Peroxisomal: 1, 2
- sporopollenin precursors biosynthesis: 1, 1
- Selenoamino acid metabolism: 1, 1
- L-lysine biosynthesis I: 1, 2
- glycerol degradation I: 1, 1
- superpathway of phospholipid biosynthesis I (bacteria): 1, 1
- Peptidoglycan Metabolism: 1, 1
- Aminobenzoate degradation: 1, 3
- Anaplerotic Reactions: 1, 1
- superoxide radicals degradation: 1, 2
- choline-O-sulfate degradation: 1, 1
- TCA cycle VII (acetate-producers): 1, 2
- Butirosin and neomycin biosynthesis: 1, 1
- Chloroalkane and chloroalkene degradation: 1, 1
- Respiration: 1, 1
- Oxidoreduction of electron transfer metabolites: 1, 13
- rubber biosynthesis: 1, 1
- Lipids: 1, 1
- glycerol degradation V: 1, 3
- formaldehyde oxidation II (glutathione-dependent): 1, 1
- heterolactic fermentation: 1, 1
- Geraniol degradation: 1, 2
- L-carnitine degradation II: 1, 1
- Methionine Metabolism: 1, 1
- superpathway of methylglyoxal degradation: 1, 1
- acetoin degradation: 1, 2
- Biosynthesis of unsaturated fatty acids: 1, 1
- enterobacterial common antigen biosynthesis: 1, 1
- L-carnitine degradation I: 1, 1
- Phosphate and sulfur: 1, 2
- Selenocompound metabolism: 1, 1
- pyruvate fermentation to hexanol (engineered): 1, 1
- pyruvate to cytochrome bo oxidase electron transfer: 1, 1
- Valine, leucine, and isoleucine metabolism: 1, 1
- TCA cycle: 1, 2
- Carbon fixation pathways in prokaryotes: 1, 4
- ketogluconate metabolism: 1, 1
- Styrene degradation: 1, 3
- Nucleotide Metabolism: 1, 1
- superpathway of histidine, purine, and pyrimidine biosynthesis: 1, 1
- Other Amino Acid Metabolism: 1, 3
- 9-decynoate biosynthesis: 1, 5
- Cofactor and Prosthetic Group Metabolism: 1, 1
- Alternate Carbon: 1, 1
- superpathway of purine nucleotides de novo biosynthesis II: 1, 1
- pentose phosphate pathway (oxidative branch) I: 1, 2
- Transport, Vacuolar: 1, 6
- ROS Detoxification: 1, 1
- thiazole biosynthesis II (aerobic bacteria): 1, 1
- cytidylyl molybdenum cofactor biosynthesis: 1, 1
- pyruvate fermentation to acetate and lactate I: 1, 5
- S-methyl-5'-thioadenosine degradation III: 1, 1
- superpathway of branched chain amino acid biosynthesis: 1, 1
- ATP biosynthesis: 1, 9
- nitrate reduction I (denitrification): 1, 3
- thiamine diphosphate biosynthesis I (E. coli): 1, 1
- prenylated FMNH2 biosynthesis: 1, 1
- biotin biosynthesis II: 1, 1
- guanylyl molybdenum cofactor biosynthesis: 1, 1
- arsenic detoxification (yeast): 1, 1
- assimilatory sulfate reduction III: 1, 1
- methylerythritol phosphate pathway I: 1, 1
- UDP-N-acetyl-beta-L-fucosamine biosynthesis: 1, 1
- lipoate biosynthesis and incorporation III (Bacillus): 1, 1
- Entner-Doudoroff pathway III (semi-phosphorylative): 1, 6
- thioredoxin pathway: 1, 3
- thiazole biosynthesis I (facultative anaerobic bacteria): 1, 1
- pyoverdine I biosynthesis: 1, 1
- glycogen degradation I: 1, 1
- thiazole component of thiamine diphosphate biosynthesis I: 1, 2
- aminopropanol phosphate biosynthesis II: 1, 0
- L-lysine degradation VII: 1, 0
- Teichoic acid biosynthesis: 1, 0
- Fatty Acid Metabolism: 1, 0

Biomass reaction GramNegativeBiomass: 0.0121667 DNA + 0.544167 Protein + 0.191167 mRNA + 0.00160004 CoA + 0.00160004 ACP + 0.00160004 NAD + 0.00160004 NADP + 0.00160004 K+ + 0.00160004 Mg + 0.00160004 fe3 + 0.00160004 Ca2+ + 0.00160004 Cl- + 0.00160004 Co2+ + 0.00160004 Cu2+ + 0.00160004 FAD + 0.00160004 Fe2+ + 0.00160004 Mn2+ + 0.00160004 Sulfate + 0.00160004 Zn2+ + 0.00160004 Pyridoxal phosphate + 0.00160004 Riboflavin + 0.00160004 S-Adenosyl-L-methionine + 0.00160004 10-Formyltetrahydrofolate + 0.00160004 Tetrahydrofolate + 0.00160004 5-Methyltetrahydrofolate + 0.00160004 GSH + 0.00160004 Heme + 0.00160004 Siroheme + 0.00160004 Spermidine + 0.00160004 Putrescine + 0.00160004 TPP + 0.00160004 Ubiquinone-8 + 0.00160004 2-Demethylmenaquinone 8 + 0.00160004 Menaquinone 8 + 0.00160004 Calomide + 0.0248035 Stearoylcardiolipin (B. subtilis) + 0.0248035 Phosphatidylglycerol dioctadecanoyl + 0.0248035 phosphatidylethanolamine dioctadecanoyl + 0.0320793 Lauroyl-KDO2-lipid IV(A) + 0.0320793 Bactoprenyl diphosphate + 0.0320793 Peptidoglycan polymer (n subunits) + 40 ATP + 40 H2O => 0.00160004 apo-ACP + 39.9984 Phosphate + 0.00160004 Dimethylbenzimidazole + 0.00160004 Cobinamide + 0.0320793 Peptidoglycan polymer (n-1 subunits) + 40 ADP + 40 H+ + Biomass